One subsystem of 341220.0 (lanl/friendlyNets), a genome-scale metabolic model of Lactonifactor longoviformis: 6 reactions and 8 genes.
The model file names no subsystems; reactions are grouped by the subsystem or pathway that their identifiers have in BiGG, VMH, KEGG or MetaCyc, so a group may be only a fragment of its pathway.

1. sn-Glycero-3-phosphocholine glycerophosphohydrolase, EC 3.1.4.2, 3.1.4.46
   Glycerophosphocholine + H2O -> Choline + H+ + Glycerol-3-phosphate  (cytosol)
   Genes: WP_084067812.1 or WP_072854441.1 or WP_072850043.1 or WP_187143903.1

2. sn-Glycerol-3-phosphate:NADP+ 2-oxidoreductase, EC 1.1.1.94
   NADP + Glycerol-3-phosphate <-> NADPH + H+ + Glycerone-phosphate  (cytosol)
   Genes: WP_072852987.1

3. sn-Glycerol-3-phosphate:NAD+ 2-oxidoreductase, EC 1.1.1.8, 1.1.1.94
   NAD + Glycerol-3-phosphate <-> NADH + H+ + Glycerone-phosphate  (cytosol)
   Genes: WP_072852987.1

4. CTP:sn-glycerol-3-phosphate cytidylyltransferase, EC 2.7.7.39
   CTP + Glycerol-3-phosphate -> PPi + CDPglycerol  (cytosol)

5. sn-Glycero-3-phosphoethanolamine glycerophosphohydrolase, EC 3.1.4.2, 3.1.4.46
   H2O + Glycerophosphoethanolamine -> H+ + Glycerol-3-phosphate + Aminoethanol  (cytosol)
   Genes: WP_084067812.1 or WP_072854441.1 or WP_072850043.1 or WP_187143903.1

6. ethanolamine ammonia-lyase (acetaldehyde-forming), EC 4.3.1.7
   Aminoethanol -> Acetaldehyde + NH3  (cytosol)
   Genes: WP_072849866.1 or WP_072849862.1 or WP_072849864.1

Subsystem: Glycerophospholipid metabolism